Sulfur metabolism in Paracoccus denitrificans (strain Pd 1222)
Subsystem of Path2Models BMID000000140337, a genome-scale metabolic model of Paracoccus denitrificans (strain Pd 1222). It holds 14 reactions and 23 genes.
The model assigns no subsystems; reactions are grouped by the KEGG pathway of their KEGG reaction, so a group may be only a fragment of its pathway. Arrows are two-way because the pipeline did not curate directions.

reaction | equation | compartment | EC | gene rule | PMID
O3-acetyl-L-serine:hydrogen-sulfide 2-amino-2-carboxyethyltransferase | acetate + L-cysteine zwitterion ⇌ O-acetyl-L-serine zwitterion + hydrogen sulfide | intracellular | 2.5.1.47, 2.5.1.49, 2.5.1.65, 4.2.99.8 | Pden_3861 or MetaCyc_GCVQ_3904_MONOMER | -
acetyl-CoA:L-serine O-acetyltransferase | CoA + O-acetyl-L-serine zwitterion ⇌ acetyl-CoA(4-) + L-serine | intracellular | 2.3.1.30 | Pden_1293 or Pden_2885 or Pden_5016 or MetaCyc_GCVQ_1308_MONOMER or MetaCyc_GCVQ_5059_MONOMER or MetaCyc_GCVQ_2927_MONOMER | -
O4-succinyl-L-homoserine:hydrogen sulfide S-(3-amino-3-carboxypropyl)transferase | O-succinyl-L-homoserinate(1-) + hydrogen sulfide ⇌ homocysteine zwitterion + succinate(2-) | intracellular | 2.5.1.-, 2.5.1.48, 4.2.99.9 | Pden_4298 or Pden_5069 or MetaCyc_GCVQ_4341_MONOMER | -
hydrogen-sulfide:NADP+ oxidoreductase | 3 H2O + 3 NADP(+) + hydrogen sulfide ⇌ 3 H(+) + 3 NADPH + HSO(3)(-) | intracellular | 1.8.1.2, 1.8.2.2 | Pden_0655 or MetaCyc_GCVQ_666_MONOMER | -
adenosine 3',5'-bisphosphate,sulfite:oxidized-thioredoxin oxidoreductase (3'-phosphoadenosine-5'-phosphosulfate -forming) | H(+) + thioredoxin disulfide + adenosine 3',5'-bisphosphate + HSO(3)(-) ⇌ thioredoxin + 3'-phosphoadenosine-5'-phosphosulfate | intracellular | 1.8.4.8 | Pden_0656 or MetaCyc_GCVQ_666_MONOMER or MetaCyc_GCVQ_667_MONOMER | -
ATP:adenylylsulfate 3'-phosphotransferase | H(+) + 3'-phosphoadenosine-5'-phosphosulfate + ADP ⇌ adenosine 5'-phosphosulfate + ATP | intracellular | 2.7.1.25 | Pden_4396 or Pden_2300 or MetaCyc_GCVQ_2247_MONOMER or MetaCyc_GCVQ_4439_MONOMER | -
ATP:sulfate adenylyltransferase | H(+) + ATP + sulfate ⇌ diphosphate(3-) + adenosine 5'-phosphosulfate | intracellular | 2.7.7.4 | Pden_4395 or Pden_4396 or MetaCyc_GCVQ_4438_MONOMER | -
3'-Phospho-5'-adenylyl sulfate 3'-phosphohydrolase | H2O + 3'-phosphoadenosine-5'-phosphosulfate ⇌ adenosine 5'-phosphosulfate + phosphate | intracellular | 3.1.3.7 | Pden_2300 or Pden_4396 | -
ADP:sulfate adenylyltransferase | H(+) + sulfate + ADP ⇌ adenosine 5'-phosphosulfate + phosphate | intracellular | 2.7.7.5 | Pden_4395 or Pden_4396 | -
Adenylylsulfate sulfohydrolase | H2O + adenosine 5'-phosphosulfate ⇌ 2 H(+) + AMP + sulfate | intracellular | 3.6.2.1 | Pden_4395 or Pden_4396 | -
Hydrogen-sulfide:ferredoxin oxidoreductase | 8 H(+) + 3 reduced ferredoxin + HSO(3)(-) ⇌ 3 oxidized ferredoxin + 3 H2O + hydrogen sulfide | intracellular | 1.8.7.1 | Pden_0655 or MetaCyc_GCVQ_666_MONOMER | -
hydrogen-sulfide:acceptor oxidoreductase | 3 H2O + hydrogen sulfide + an oxidized electron acceptor ⇌ 6 H(+) + AH2 + HSO(3)(-) | intracellular | 1.8.99.1 | Pden_0655 or MetaCyc_GCVQ_666_MONOMER | -
alkanesulfonate, reduced-FMN:oxygen oxidoreductase | 2 H(+) + H2O + aldehyde + flavin mononucleotide + HSO(3)(-) ⇌ FMNH2 + dioxygen + an alkanesulfonate | intracellular | 1.14.14.5 | MetaCyc_GCVQ_5056_MONOMER | -
Succinyl-CoA:L-homoserine O-succinyltransferase | CoA + O-succinyl-L-homoserinate(1-) ⇌ L-homoserine zwitterion + succinyl-CoA(5-) | intracellular | 2.3.1.46 | Pden_4499 | -

Genes: Pden_4395, Pden_4396, MetaCyc_GCVQ_4438_MONOMER, Pden_2300, MetaCyc_GCVQ_2247_MONOMER, MetaCyc_GCVQ_4439_MONOMER, Pden_4298, Pden_5069, MetaCyc_GCVQ_4341_MONOMER, Pden_3861, MetaCyc_GCVQ_3904_MONOMER, Pden_1293, Pden_2885, Pden_5016, MetaCyc_GCVQ_1308_MONOMER, MetaCyc_GCVQ_5059_MONOMER, MetaCyc_GCVQ_2927_MONOMER, Pden_4499, Pden_0656, MetaCyc_GCVQ_666_MONOMER, MetaCyc_GCVQ_667_MONOMER, Pden_0655, MetaCyc_GCVQ_5056_MONOMER